Membrane Lipid Metabolism in an organism or community that the file does not name
Subsystem of iECSP_1301 (pascalaldo/bigg_models_data), a genome-scale metabolic model of an organism or community that the file does not name. It holds 49 reactions and 14 genes.
The model file names no subsystems; reactions are grouped by the subsystem or pathway that their identifiers have in BiGG, VMH, KEGG or MetaCyc, so a group may be only a fragment of its pathway.

reaction | equation | compartment | EC | gene rule | PMID
acyl-CoA dehydrogenase (butanoyl-CoA) | Butanoyl-CoA + Flavin adenine dinucleotide oxidized ⇌ Crotonoyl-CoA + Flavin adenine dinucleotide reduced | cytosol | 1.3.3.6, 1.3.8.1, 1.3.8.7 | ECSP_0253 | -
3-hydroxyacyl-CoA dehydratase (3-hydroxybutanoyl-CoA) | (S)-3-Hydroxybutanoyl-CoA ⇌ Crotonoyl-CoA + H2O | cytosol | 4.2.1.150, 4.2.1.17, 4.2.1.55 | ECSP_4899 or ECSP_3215 | -
acyl-CoA dehydrogenase (hexanoyl-CoA) | Flavin adenine dinucleotide oxidized + Hexanoyl-CoA (n-C6:0CoA) ⇌ Flavin adenine dinucleotide reduced + trans-Hex-2-enoyl-CoA | cytosol | 1.3.99.3 | ECSP_0253 | -
3-hydroxyacyl-CoA dehydratase (3-hydroxyhexanoyl-CoA) | (S)-3-Hydroxyhexanoyl-CoA ⇌ H2O + trans-Hex-2-enoyl-CoA | cytosol | 4.2.1.17, 4.2.1.74 | ECSP_4899 or ECSP_3215 | -
acyl-CoA dehydrogenase (octanoyl-CoA) | Flavin adenine dinucleotide oxidized + Octanoyl-CoA (n-C8:0CoA) ⇌ Flavin adenine dinucleotide reduced + trans-Oct-2-enoyl-CoA | cytosol | 1.3.3.6, 1.3.8.7, 1.3.8.8 | ECSP_0253 | -
3-hydroxyacyl-CoA dehydratase (3-hydroxyoctanoyl-CoA) | (S)-3-Hydroxyoctanoyl-CoA ⇌ H2O + trans-Oct-2-enoyl-CoA | cytosol | 4.2.1.17, 4.2.1.74 | ECSP_4899 or ECSP_3215 | -
acyl-CoA dehydrogenase (decanoyl-CoA) | Decanoyl-CoA (n-C10:0CoA) + Flavin adenine dinucleotide oxidized ⇌ trans-Dec-2-enoyl-CoA + Flavin adenine dinucleotide reduced | cytosol | 1.3.99.3 | ECSP_0253 | -
3-hydroxyacyl-CoA dehydratase (3-hydroxydecanoyl-CoA) | (S)-3-Hydroxydecanoyl-CoA ⇌ trans-Dec-2-enoyl-CoA + H2O | cytosol | 4.2.1.17, 4.2.1.74 | ECSP_4899 or ECSP_3215 | -
acyl-CoA dehydrogenase (dodecanoyl-CoA) | Dodecanoyl-CoA (n-C12:0CoA) + Flavin adenine dinucleotide oxidized ⇌ trans-Dodec-2-enoyl-CoA + Flavin adenine dinucleotide reduced | cytosol | 1.3.3.6, 1.3.8.7, 1.3.8.8 | ECSP_0253 | -
3-hydroxyacyl-CoA dehydratase (3-hydroxydodecanoyl-CoA) | (S)-3-Hydroxydodecanoyl-CoA ⇌ trans-Dodec-2-enoyl-CoA + H2O | cytosol | 4.2.1.17, 4.2.1.74 | ECSP_4899 or ECSP_3215 | -
acyl-CoA dehydrogenase (tetradecanoyl-CoA) | Flavin adenine dinucleotide oxidized + Tetradecanoyl-CoA (n-C14:0CoA) ⇌ Flavin adenine dinucleotide reduced + trans-Tetradec-2-enoyl-CoA | cytosol | 1.3.3.6, 1.3.8.7, 1.3.8.8 | ECSP_0253 | -
3-cis-2-trans-enoyl-CoA isomerase | Tetradecenoyl-CoA (n-C14:1CoA) ⇌ trans-Tetradec-2-enoyl-CoA | cytosol | 5.3.3.8 | ECSP_4899 | -
3-hydroxyacyl-CoA dehydratase (3-hydroxytetradecanoyl-CoA) | (S)-3-Hydroxytetradecanoyl-CoA ⇌ H2O + trans-Tetradec-2-enoyl-CoA | cytosol | 4.2.1.17, 4.2.1.74 | ECSP_4899 or ECSP_3215 | -
acyl-CoA dehydrogenase (octadecanoyl-CoA) | Flavin adenine dinucleotide oxidized + Stearoyl-CoA (n-C18:0CoA) ⇌ Flavin adenine dinucleotide reduced + trans-Octadec-2-enoyl-CoA | cytosol | - | ECSP_0253 | -
3-cis-2-trans-enoyl-CoA isomerase | Octadecenoyl-CoA (n-C18:1CoA) ⇌ trans-Octadec-2-enoyl-CoA | cytosol | 5.3.3.8 | ECSP_4899 | -
3-hydroxyacyl-CoA dehydratase (3-hydroxyoctadecanoyl-CoA) | (S)-3-Hydroxyoctadecanoyl-CoA ⇌ H2O + trans-Octadec-2-enoyl-CoA | cytosol | 4.2.1.134, 4.2.1.17 | ECSP_4899 or ECSP_3215 | -
3-cis-2-trans-enoyl-CoA isomerase | Hexadecenoyl-CoA (n-C16:1CoA) ⇌ trans-Hexadec-2-enoyl-CoA | cytosol | 5.3.3.8 | ECSP_4899 | -
acyl-CoA dehydrogenase (hexadecanoyl-CoA) | Flavin adenine dinucleotide oxidized + Palmitoyl-CoA (n-C16:0CoA) ⇌ Flavin adenine dinucleotide reduced + trans-Hexadec-2-enoyl-CoA | cytosol | 1.3.3.6, 1.3.8.7, 1.3.8.8 | ECSP_0253 | -
3-hydroxyacyl-CoA dehydratase (3-hydroxyhexadecanoyl-CoA) | (S)-3-Hydroxyhexadecanoyl-CoA ⇌ H2O + trans-Hexadec-2-enoyl-CoA | cytosol | 4.2.1.17, 4.2.1.74 | ECSP_4899 or ECSP_3215 | -
acetyl-CoA C-acetyltransferase | 2 Acetyl-CoA ⇌ Acetoacetyl-CoA + Coenzyme A | cytosol | 2.3.1.9 | ECSP_3216 or ECSP_4898 | -
3-hydroxyacyl-CoA dehydrogenase (acetoacetyl-CoA) | Acetoacetyl-CoA + H+ + Nicotinamide adenine dinucleotide - reduced ⇌ (S)-3-Hydroxybutanoyl-CoA + Nicotinamide adenine dinucleotide | cytosol | 1.1.1.35 | ECSP_4899 or ECSP_3215 | -
3 hydroxyacyl CoA dehydrogenase acetoacetyl CoA | (S)-3-Hydroxybutanoyl-CoA + Nicotinamide adenine dinucleotide → Acetoacetyl-CoA + H+ + Nicotinamide adenine dinucleotide - reduced | cytosol | 1.1.1.35 | ECSP_4899 or ECSP_3215 | -
acetyl-CoA C-acyltransferase (butanoyl-CoA) (r) | Acetyl-CoA + Butanoyl-CoA ⇌ 3-Oxohexanoyl-CoA + Coenzyme A | cytosol | 2.3.1.16, 2.3.1.9 | ECSP_3216 or ECSP_4898 | -
3-hydroxyacyl-CoA dehydrogenase (3-oxohexanoyl-CoA) | 3-Oxohexanoyl-CoA + H+ + Nicotinamide adenine dinucleotide - reduced ⇌ (S)-3-Hydroxyhexanoyl-CoA + Nicotinamide adenine dinucleotide | cytosol | 1.1.1.211, 1.1.1.35 | ECSP_4899 or ECSP_3215 | -
3 hydroxyacyl CoA dehydrogenase 3 oxohexanoyl CoA | (S)-3-Hydroxyhexanoyl-CoA + Nicotinamide adenine dinucleotide → 3-Oxohexanoyl-CoA + H+ + Nicotinamide adenine dinucleotide - reduced | cytosol | 1.1.1.211, 1.1.1.35 | ECSP_4899 or ECSP_3215 | -
acetyl-CoA C-acyltransferase (hexanoyl-CoA) (r) | Acetyl-CoA + Hexanoyl-CoA (n-C6:0CoA) ⇌ 3-Oxooctanoyl-CoA + Coenzyme A | cytosol | 2.3.1.9 | ECSP_3216 or ECSP_4898 | -
3-hydroxyacyl-CoA dehydrogenase (3-oxooctanoyl-CoA) | 3-Oxooctanoyl-CoA + H+ + Nicotinamide adenine dinucleotide - reduced ⇌ (S)-3-Hydroxyoctanoyl-CoA + Nicotinamide adenine dinucleotide | cytosol | 1.1.1.211, 1.1.1.35 | ECSP_4899 or ECSP_3215 | -
3 hydroxyacyl CoA dehydrogenase 3 oxooctanoyl CoA | (S)-3-Hydroxyoctanoyl-CoA + Nicotinamide adenine dinucleotide → 3-Oxooctanoyl-CoA + H+ + Nicotinamide adenine dinucleotide - reduced | cytosol | 1.1.1.211, 1.1.1.35 | ECSP_3215 or ECSP_4899 | -
acetyl-CoA C-acyltransferase (octanoyl-CoA) (r) | Acetyl-CoA + Octanoyl-CoA (n-C8:0CoA) ⇌ 3-Oxodecanoyl-CoA + Coenzyme A | cytosol | 2.3.1.16, 2.3.1.9 | ECSP_3216 or ECSP_4898 | -
3-hydroxyacyl-CoA dehydrogenase (3-oxodecanoyl-CoA) | 3-Oxodecanoyl-CoA + H+ + Nicotinamide adenine dinucleotide - reduced ⇌ (S)-3-Hydroxydecanoyl-CoA + Nicotinamide adenine dinucleotide | cytosol | 1.1.1.211, 1.1.1.35 | ECSP_4899 or ECSP_3215 | -
3 hydroxyacyl CoA dehydrogenase 3 oxodecanoyl CoA | (S)-3-Hydroxydecanoyl-CoA + Nicotinamide adenine dinucleotide → 3-Oxodecanoyl-CoA + H+ + Nicotinamide adenine dinucleotide - reduced | cytosol | 1.1.1.211, 1.1.1.35 | ECSP_4899 or ECSP_3215 | -
acetyl-CoA C-acyltransferase (decanoyl-CoA) (r) | Acetyl-CoA + Decanoyl-CoA (n-C10:0CoA) ⇌ 3-Oxododecanoyl-CoA + Coenzyme A | cytosol | 2.3.1.9 | ECSP_3216 or ECSP_4898 | -
3-hydroxyacyl-CoA dehydrogenase (3-oxododecanoyl-CoA) | 3-Oxododecanoyl-CoA + H+ + Nicotinamide adenine dinucleotide - reduced ⇌ (S)-3-Hydroxydodecanoyl-CoA + Nicotinamide adenine dinucleotide | cytosol | 1.1.1.211, 1.1.1.35 | ECSP_4899 or ECSP_3215 | -
3 hydroxyacyl CoA dehydrogenase 3 oxododecanoyl CoA | (S)-3-Hydroxydodecanoyl-CoA + Nicotinamide adenine dinucleotide → 3-Oxododecanoyl-CoA + H+ + Nicotinamide adenine dinucleotide - reduced | cytosol | 1.1.1.211, 1.1.1.35 | ECSP_4899 or ECSP_3215 | -
acetyl-CoA C-acyltransferase (dodecanoyl-CoA) (r) | Acetyl-CoA + Dodecanoyl-CoA (n-C12:0CoA) ⇌ 3-Oxotetradecanoyl-CoA + Coenzyme A | cytosol | 2.3.1.16, 2.3.1.9 | ECSP_3216 or ECSP_4898 | -
3-hydroxyacyl-CoA dehydrogenase (3-oxotetradecanoyl-CoA) | 3-Oxotetradecanoyl-CoA + H+ + Nicotinamide adenine dinucleotide - reduced ⇌ (S)-3-Hydroxytetradecanoyl-CoA + Nicotinamide adenine dinucleotide | cytosol | 1.1.1.211, 1.1.1.35 | ECSP_4899 or ECSP_3215 | -
3 hydroxyacyl CoA dehydrogenase 3 oxotetradecanoyl CoA | (S)-3-Hydroxytetradecanoyl-CoA + Nicotinamide adenine dinucleotide → 3-Oxotetradecanoyl-CoA + H+ + Nicotinamide adenine dinucleotide - reduced | cytosol | 1.1.1.211, 1.1.1.35 | ECSP_4899 or ECSP_3215 | -
acetyl-CoA C-acyltransferase (tetradecanoyl-CoA) (r) | Acetyl-CoA + Tetradecanoyl-CoA (n-C14:0CoA) ⇌ 3-Oxohexadecanoyl-CoA + Coenzyme A | cytosol | 2.3.1.155, 2.3.1.16, 2.3.1.9 | ECSP_3216 or ECSP_4898 | -
3-hydroxyacyl-CoA dehydrogenase (3-oxohexadecanoyl-CoA) | 3-Oxohexadecanoyl-CoA + H+ + Nicotinamide adenine dinucleotide - reduced ⇌ (S)-3-Hydroxyhexadecanoyl-CoA + Nicotinamide adenine dinucleotide | cytosol | 1.1.1.211, 1.1.1.35 | ECSP_4899 or ECSP_3215 | -
3 hydroxyacyl CoA dehydrogenase 3 oxohexadecanoyl CoA | (S)-3-Hydroxyhexadecanoyl-CoA + Nicotinamide adenine dinucleotide → 3-Oxohexadecanoyl-CoA + H+ + Nicotinamide adenine dinucleotide - reduced | cytosol | 1.1.1.211, 1.1.1.35 | ECSP_4899 or ECSP_3215 | -
acetyl-CoA acyltransferase (hexadecanoyl-CoA), (r) | 3-Oxooctadecanoyl-CoA + Coenzyme A ⇌ Acetyl-CoA + Palmitoyl-CoA (n-C16:0CoA) | cytosol | - | ECSP_3216 or ECSP_4898 | -
acetyl-CoA carboxylase | Acetyl-CoA + ATP + Bicarbonate → ADP + H+ + Malonyl-CoA + Phosphate | cytosol | 6.4.1.2 | ECSP_0184 and ECSP_3191 and ECSP_4224 and ECSP_4225 | -
Malonyl-CoA-ACP transacylase | acyl carrier protein + Malonyl-CoA ⇌ Coenzyme A + Malonyl-[acyl-carrier protein] | cytosol | 2.3.1.-, 2.3.1.0, 2.3.1.39 | ECSP_1395 and ECSP_1393 | -
beta-ketoacyl-ACP synthase | Acetyl-ACP + H+ + Malonyl-[acyl-carrier protein] → acyl carrier protein + Acetoacetyl-ACP + CO2 | cytosol | 2.3.1.-, 2.3.1.179, 2.3.1.180 | ECSP_3198 or ECSP_1396 | -
Acetyl-CoA ACP transacylase | acyl carrier protein + Acetyl-CoA ⇌ Acetyl-ACP + Coenzyme A | cytosol | 2.3.1.-, 2.3.1.179, 2.3.1.180 | ECSP_1395 and ECSP_1392 | -
beta-ketoacyl-ACP synthase (2) | Acetyl-CoA + H+ + Malonyl-[acyl-carrier protein] → Acetoacetyl-ACP + CO2 + Coenzyme A | cytosol | 2.3.1.180 | ECSP_1392 | -
Malonyl-ACP decarboxylase | H+ + Malonyl-[acyl-carrier protein] → Acetyl-ACP + CO2 | cytosol | 2.3.1, 4.1.1.87 | ECSP_3198 | -
3-hydroxyacyl-CoA dehydrogenase (3-oxooctadecanoyl-CoA), peroxisomal | 3-Oxooctadecanoyl-CoA + H+ + Nicotinamide adenine dinucleotide - reduced ⇌ (S)-3-Hydroxyoctadecanoyl-CoA + Nicotinamide adenine dinucleotide | cytosol | 1.1.1.35 | ECSP_4899 or ECSP_3215 | -
3 hydroxyacyl CoA dehydrogenase 3 oxooctadecanoyl CoA | (S)-3-Hydroxyoctadecanoyl-CoA + Nicotinamide adenine dinucleotide → 3-Oxooctadecanoyl-CoA + H+ + Nicotinamide adenine dinucleotide - reduced | cytosol | 1.1.1.35 | ECSP_4899 or ECSP_3215 | -

Genes: ECSP_3216, ECSP_4898, ECSP_0184, ECSP_3191, ECSP_4224, ECSP_4225, ECSP_0253, ECSP_1395, ECSP_1392, ECSP_4899, ECSP_3215, ECSP_3198, ECSP_1396, ECSP_1393